Lactobacillus plantarum WJL (Tjmoutinho/Lactobacillus): Primary bile acid biosynthesis
Organism: Lactiplantibacillus plantarum WJL
6 reactions and 6 genes.
The model file names no subsystems; reactions are grouped by the subsystem or pathway that their identifiers have in BiGG, VMH, KEGG or MetaCyc, so a group may be only a fragment of its pathway.

reaction | equation | compartment | EC | gene rule | PMID
chenodeoxycholoyltaurine amidohydrolase | H2O + Taurochenodeoxycholate <=> Taurine + Chenodiol | cytosol | 3.5.1.24, 3.5.1.74 | 1350466_._3_._peg_._3237 or 1350466_._3_._peg_._371 | -
Taurocholate amidohydrolase | H2O + Taurocholate <=> Taurine + Cholate | cytosol | 3.5.1.24 | 1350466_._3_._peg_._3237 or 1350466_._3_._peg_._371 | -
Glycocholate amidohydrolase | H2O + Glycocholate <=> Glycine + Cholate | cytosol | 3.5.1.24 | 1350466_._3_._peg_._3237 or 1350466_._3_._peg_._371 | -
Glycochenodeoxycholate amidohydrolase | H2O + Glycochenodeoxycholate <=> Glycine + Chenodiol | cytosol | 3.5.1.24 | 1350466_._3_._peg_._3237 or 1350466_._3_._peg_._371 | -
3alpha,7alpha,12alpha-trihydroxy-5beta-cholanoyl-CoA:propanoyl-CoA C-acyltransferase | Propionyl-CoA + Choloyl-CoA <=> CoA + 3alpha,7alpha,12alpha-Trihydroxy-5beta-24-oxocholestanoyl-CoA | cytosol | 2.3.1.176 | 1350466_._3_._peg_._1594 or 1350466_._3_._peg_._2529 or 1350466_._3_._peg_._3067 or 1350466_._3_._peg_._413 | -
Propanoyl-CoA:acetyl-CoA C-acyltransferase | Propionyl-CoA + Chenodeoxycholoyl-CoA <=> CoA + 3alpha,7alpha-Dihydroxy-5beta-24-oxocholestanoyl-CoA | cytosol | 2.3.1.176 | 1350466_._3_._peg_._1594 or 1350466_._3_._peg_._2529 or 1350466_._3_._peg_._3067 or 1350466_._3_._peg_._413 | -

Genes: 1350466_._3_._peg_._3237, 1350466_._3_._peg_._371, 1350466_._3_._peg_._1594, 1350466_._3_._peg_._2529, 1350466_._3_._peg_._3067, 1350466_._3_._peg_._413